Generated by homology with MetaCyc database (JunGeng/Microbiota-D3): dTDP-L-megosamine biosynthesis
Organism: Bacteroides fragilis YCH46
3 reactions and 8 genes.

1. glucose-1-phosphate thymidylyltransferase;dTDP-glucose pyrophosphorylase, EC 2.7.7.24
   alpha-D-glucopyranose 1-phosphate + H+ + dTTP => dTDP-alpha-D-glucose + diphosphate  (system)
   Genes: YP_098090.1 or YP_098378.1 or YP_099867.1 or YP_100941.1 or YP_100989.1

2. dTDP-glucose 4,6-dehydratase;dTDP-D-glucose 4,6-dehydratase;dTDP-glucose-4,6-dehydratase, EC 4.2.1.46
   dTDP-alpha-D-glucose => dTDP-4-dehydro-6-deoxy-alpha-D-glucopyranose + H2O  (system)
   Genes: YP_098092.1 or YP_100988.1

3. dTDP-4-dehydro-6-deoxy-D-glucose 2,3-dehydratase
   dTDP-4-dehydro-6-deoxy-alpha-D-glucopyranose => dTDP-2,6-dideoxy-D-glycero-hex-2-enos-4-ulose + H+ + H2O  (system)
   Genes: YP_098094.1
   Evidence: PMID 11932454, 18345667

Genes: YP_098090.1, YP_098378.1, YP_099867.1, YP_100941.1, YP_100989.1, YP_098092.1, YP_100988.1, YP_098094.1